Bile acid metabolism in Bacillus cereus VD118
Subsystem of AGORA2 Bacillus cereus VD118, a genome-scale metabolic model of Bacillus cereus VD118, version 2.01. It holds 4 reactions and 29 genes.

1. 7alpha,12alpha-dihydroxy-3-oxochol-4-enoate hydro-lyase
   7alpha,12alpha-Dihydroxy-3-oxochol-4-enoate <=> Water + 12alpha-Hydroxy-3-oxochola-4,6-dienoate  (cytosol)
   Genes: WP_002112796.1

2. Glycodeoxycholate hydrolysis by bile salt hydrolase (EC 3.5.1.24)
   Glycodeoxycholic Acid + Water => deoxycholic acid + Glycine + proton  (extracellular space)
   Genes: WP_016104772.1 or IIQ_RS18105 or IIQ_RS19885 or WP_016104072.1 or IIQ_RS06165 or IIQ_RS04980 or WP_016106374.1 or IIQ_RS26825 or IIQ_RS09205 or WP_016106627.1 or IIQ_RS06385 or WP_016105708.1 or IIQ_RS27015 or WP_016104403.1 or IIQ_RS18980 or WP_016105034.1 or WP_016105963.1 or WP_016106652.1 or IIQ_RS11730 or IIQ_RS24475 or WP_016103863.1 or WP_002149378.1 or IIQ_RS18125 or IIQ_RS06090 or WP_016105839.1 or IIQ_RS18065

3. rxn03289
   3alpha,7alpha,12alpha,24-Tetrahydroxy-5beta-cholestanoyl-CoA + Nicotinamide adenine dinucleotide <=> 3alpha,7alpha,12alpha-trihydroxy-24-oxo-5beta-cholestan-26-oyl-CoA(4-) + proton + Nicotinamide adenine dinucleotide - reduced  (cytosol)
   Genes: IIQ_RS26095 or IIQ_RS15260

4. Taurodeoxycholate hydrolysis by bile salt hydrolase (EC 3.5.1.24)
   Water + Taurodeoxycholic acid => deoxycholic acid + Taurine  (extracellular space)
   Genes: IIQ_RS27015 or WP_016104403.1 or WP_016105034.1 or IIQ_RS18980 or WP_016105963.1 or WP_016106652.1 or IIQ_RS11730 or IIQ_RS24475 or WP_016103863.1 or IIQ_RS18125 or WP_002149378.1 or IIQ_RS06090 or WP_016105839.1 or IIQ_RS18065 or WP_016104772.1 or IIQ_RS18105 or IIQ_RS19885 or IIQ_RS06165 or WP_016104072.1 or IIQ_RS04980 or WP_016106374.1 or IIQ_RS26825 or IIQ_RS09205 or WP_016106627.1 or IIQ_RS06385 or WP_016105708.1

Genes: WP_002112796.1, WP_016104772.1, IIQ_RS18105, IIQ_RS19885, WP_016104072.1, IIQ_RS06165, IIQ_RS04980, WP_016106374.1, IIQ_RS26825, IIQ_RS09205, WP_016106627.1, IIQ_RS06385, WP_016105708.1, IIQ_RS27015, WP_016104403.1, IIQ_RS18980, WP_016105034.1, WP_016105963.1, WP_016106652.1, IIQ_RS11730, IIQ_RS24475, WP_016103863.1, WP_002149378.1, IIQ_RS18125, IIQ_RS06090, WP_016105839.1, IIQ_RS18065, IIQ_RS26095, IIQ_RS15260